One subsystem of 1496.3066.PATRIC.KEGGprot.bhi (csbl/cdifficile_diet_interactions), a genome-scale metabolic model of an organism or community that the file does not name: 4 reactions and 1 gene.
The model file names no subsystems; reactions are grouped by the subsystem or pathway that their identifiers have in BiGG, VMH, KEGG or MetaCyc, so a group may be only a fragment of its pathway.

- Limonene + NADPH + O2 + H+ -> (-)-trans-Carveol + H2O + NADP in the cytosol. (-)-Limonene,NADPH:oxygen oxidoreductase (6-hydroxylating) (EC 1.14.13.48), encoded by ag:AAC25032.
- NADP + (-)-trans-Carveol <-> Carvol + NADPH + H+ in the cytosol. Carveol Dehydrogenase (EC 1.1.1.243), encoded by ag:AAC25032.
- NADPH + O2 + H+ + Limonene -> Perillyl alcohol + H2O + NADP in the cytosol. (-)-Limonene,NADPH:oxygen oxidoreductase (7-hydroxylating) (EC 1.14.13.49), encoded by ag:AAC25032.
- H2O + Geranyldiphosphate <-> Fenchyl alcohol + PPi + H+ in the cytosol. Geranyl-Diphosphate Diphosphate-Lyase [Cyclizing, (-)-Endo-Fenchol-Forming] (EC 4.2.3.10), no gene assigned.

Subsystem: Monoterpenoid biosynthesis